Cecum.out.p_ctg.gfa.seq.fa.len.circular.fa.045 (ParkinsonLab/ChickenGIT_modeling): p-cymene degradation to p-cumate
Organism: an organism or community that the file does not name
5 reactions and 2 genes.

- H2O + NAD + Benzaldehyde <=> 2 H+ + NADH + Benzoate in the cytosol. Benzaldehyde:NAD+ oxidoreductase (EC 1.2.1.28), encoded by Cecum_out_p_ctg_gfa_seq_fa_len_circular__1159618_1158191.
- H2O + NAD + Gentisate aldehyde <=> 2 H+ + NADH + Gentisate in the cytosol. Gentisate aldehyde:NAD+ oxidoreductase (EC 1.2.1.29), encoded by Cecum_out_p_ctg_gfa_seq_fa_len_circular__1159669_1158287.
- H2O + NAD + 4-Hydroxyphenylacetaldehyde <=> 2 H+ + NADH + 4-Hydroxyphenylacetate in the cytosol. 4-Hydroxyphenylacetaldehyde:NAD+ oxidoreductase (EC 1.2.1.53), encoded by Cecum_out_p_ctg_gfa_seq_fa_len_circular__1159669_1158287.
- H2O + NAD + Protocatechuatealdehyde <=> 2 H+ + NADH + Homoprotocatechuate in the cytosol. 3,4-Dihydroxyphenylacetaldehyde:NAD+ oxidoreductase (EC 1.2.1.29), encoded by Cecum_out_p_ctg_gfa_seq_fa_len_circular__1159669_1158287.
- H2O + NAD + Cuminaldehyde <=> 2 H+ + NADH + p-Cumate in the cytosol. p-cumic aldehyde:NAD+ oxidoreductase (EC 1.2.1.29), encoded by Cecum_out_p_ctg_gfa_seq_fa_len_circular__1159669_1158287.

Genes: Cecum_out_p_ctg_gfa_seq_fa_len_circular__1159618_1158191, Cecum_out_p_ctg_gfa_seq_fa_len_circular__1159669_1158287